One subsystem of Path2Models BMID000000140600, a genome-scale metabolic model of Hydrogenobaculum sp. (strain Y04AAS1): 44 reactions and 11 genes.
The model assigns no subsystems; reactions are grouped by the KEGG pathway of their KEGG reaction, so a group may be only a fragment of its pathway. Arrows are two-way because the pipeline did not curate directions.

1. R07765, EC 1.3.1.93
   H(+) + NADH(2-) + (2E)-Octadecenoyl-[acp] <-> Octadecanoyl-[acyl-carrier protein] + NAD(+)  (intracellular)
   Genes: HY04AAS1_1585

2. Hexadecanoyl-[acyl-carrier protein]:malonyl-CoA C-acyltransferase(decarboxylating, oxoacyl- and enoyl-reducing), EC 1.3.1.9, 2.3.1.86
   H(+) + NADH(2-) + trans-Hexadec-2-enoyl-[acp] <-> NAD(+) + palmitoyl-[acyl-carrier protein]  (intracellular)
   Genes: HY04AAS1_1585

3. R07762, EC 2.3.1.179, 2.3.1.199, 2.3.1.41
   CO(2) + 3-Oxostearoyl-[acp] + holo-[acyl-carrier protein] <-> carboxyacetyl-[acyl-carrier protein] + palmitoyl-[acyl-carrier protein]  (intracellular)
   Genes: HY04AAS1_0511

4. Hexadecanoyl-[acyl-carrier protein:malonyl-CoA C-acyltransferase(decarboxylating, oxoacyl- and enoyl-reducing and thioester-hydrolysing), EC 1.3.1.10, 2.3.1.85
   H(+) + trans-Hexadec-2-enoyl-[acp] + NADPH <-> NADP(+) + palmitoyl-[acyl-carrier protein]  (intracellular)
   Genes: HY04AAS1_1585

5. R07763, EC 1.1.1.100
   H(+) + 3-Oxostearoyl-[acp] + NADPH <-> 3-Hydroxyoctadecanoyl-[acp] + NADP(+)  (intracellular)
   Genes: HY04AAS1_0509

6. R07764, EC 4.2.1.134
   H2O + (2E)-Octadecenoyl-[acp] <-> 3-Hydroxyoctadecanoyl-[acp]  (intracellular)
   Genes: HY04AAS1_0932

7. (3R)-3-Hydroxypalmitoyl-[acyl-carrier-protein]:NADP+ oxidoreductase, EC 1.1.1.100, 2.3.1.85, 2.3.1.86
   H(+) + 3-oxopalmitoyl-[acyl-carrier protein] + NADPH <-> (3R)-3-Hydroxypalmitoyl-[acyl-carrier protein] + NADP(+)  (intracellular)
   Genes: HY04AAS1_0509

8. (3R)-3-Hydroxypalmitoyl-[acyl-carrier-protein] hydro-lyase, EC 2.3.1.85, 2.3.1.86, 4.2.1.59, 4.2.1.61
   H2O + trans-Hexadec-2-enoyl-[acp] <-> (3R)-3-Hydroxypalmitoyl-[acyl-carrier protein]  (intracellular)
   Genes: HY04AAS1_0932

9. (3R)-3-Hydroxytetradecanoyl-[acyl-carrier-protein]:NADP+ oxidoreductase, EC 1.1.1.100, 2.3.1.85, 2.3.1.86
   H(+) + 3-Oxotetradecanoyl-[acp] + NADPH <-> (3R)-3-Hydroxytetradecanoyl-[acyl-carrier protein] + NADP(+)  (intracellular)
   Genes: HY04AAS1_0509

10. (3R)-3-Hydroxypalmitoyl-[acyl-carrier-protein] hydro-lyase, EC 2.3.1.85, 2.3.1.86, 4.2.1.59, 4.2.1.61
   H2O + trans-Tetradec-2-enoyl-[acp] <-> (3R)-3-Hydroxytetradecanoyl-[acyl-carrier protein]  (intracellular)
   Genes: HY04AAS1_0932

11. (3R)-3-Hydroxydodecanoyl-[acyl-carrier-protein]:NADP+ oxidoreductase, EC 1.1.1.100, 2.3.1.85, 2.3.1.86
   H(+) + 3-Oxododecanoyl-[acp] + NADPH <-> (R)-3-Hydroxydodecanoyl-[acp] + NADP(+)  (intracellular)
   Genes: HY04AAS1_0509

12. (3R)-3-Hydroxybutanoyl-[acyl-carrier-protein] hydro-lyase, EC 2.3.1.85, 2.3.1.86, 4.2.1.58, 4.2.1.59, 4.2.1.60, 4.2.1.61
   H2O + trans-Dodec-2-enoyl-[acp] <-> (R)-3-Hydroxydodecanoyl-[acp]  (intracellular)
   Genes: HY04AAS1_0932

13. (3R)-3-Hydroxydecanoyl-[acyl-carrier-protein]:NADP+ oxidoreductase, EC 1.1.1.100, 2.3.1.85, 2.3.1.86
   H(+) + 3-Oxodecanoyl-[acp] + NADPH <-> (3R)-3-Hydroxydecanoyl-[acyl-carrier protein] + NADP(+)  (intracellular)
   Genes: HY04AAS1_0509

14. (3R)-3-Hydroxybutanoyl-[acyl-carrier-protein] hydro-lyase, EC 2.3.1.85, 2.3.1.86, 4.2.1.58, 4.2.1.59, 4.2.1.60, 4.2.1.61
   H2O + trans-Dec-2-enoyl-[acp] <-> (3R)-3-Hydroxydecanoyl-[acyl-carrier protein]  (intracellular)
   Genes: HY04AAS1_0932

15. (3R)-3-Hydroxyoctanoyl-[acyl-carrier-protein]:NADP+ oxidoreductase, EC 1.1.1.100, 2.3.1.85, 2.3.1.86
   H(+) + 3-Oxooctanoyl-[acp] + NADPH <-> (3R)-3-Hydroxyoctanoyl-[acyl-carrier protein] + NADP(+)  (intracellular)
   Genes: HY04AAS1_0509

16. (3R)-3-Hydroxybutanoyl-[acyl-carrier-protein] hydro-lyase, EC 2.3.1.85, 2.3.1.86, 4.2.1.58, 4.2.1.59, 4.2.1.61
   H2O + trans-Oct-2-enoyl-[acp] <-> (3R)-3-Hydroxyoctanoyl-[acyl-carrier protein]  (intracellular)
   Genes: HY04AAS1_0932

17. (3R)-3-Hydroxyhexanoyl-[acyl-carrier-protein]:NADP+ oxidoreductase, EC 1.1.1.100, 2.3.1.85, 2.3.1.86
   H(+) + 3-Oxohexanoyl-[acp] + NADPH <-> (R)-3-Hydroxyhexanoyl-[acp] + NADP(+)  (intracellular)
   Genes: HY04AAS1_0509

18. (3R)-3-Hydroxybutanoyl-[acyl-carrier-protein] hydro-lyase, EC 2.3.1.85, 2.3.1.86, 4.2.1.58, 4.2.1.59
   H2O + trans-Hex-2-enoyl-[acp] <-> (R)-3-Hydroxyhexanoyl-[acp]  (intracellular)
   Genes: HY04AAS1_0932

19. (3R)-3-Hydroxybutanoyl-[acyl-carrier protein]:NADP+ oxidoreductase, EC 1.1.1.100, 2.3.1.85, 2.3.1.86
   H(+) + acetoacetyl-[acyl-carrier protein] + NADPH <-> NADP(+) + (3R)-3-Hydroxybutanoyl-[acyl-carrier protein]  (intracellular)
   Genes: HY04AAS1_0509

20. (3R)-3-Hydroxybutanoyl-[acyl-carrier-protein] hydro-lyase, EC 4.2.1.58, 4.2.1.59
   H2O + But-2-enoyl-[acyl-carrier protein] <-> (3R)-3-Hydroxybutanoyl-[acyl-carrier protein]  (intracellular)
   Genes: HY04AAS1_0932

21. Tetradecanoyl-[acyl-carrier protein]:malonyl-CoA C-acyltransferase(decarboxylating, oxoacyl- and enoyl-reducing and thioester-hydrolysing), EC 1.3.1.10, 2.3.1.85
   H(+) + trans-Tetradec-2-enoyl-[acp] + NADPH <-> NADP(+) + myristoyl-[acyl-carrier protein]  (intracellular)
   Genes: HY04AAS1_1585

22. Tetradecanoyl-[acyl-carrier protein]:malonyl-[acyl-carrier-protein] C-acyltransferase (decarboxylating), EC 2.3.1.179, 2.3.1.180, 2.3.1.41, 2.3.1.85, 2.3.1.86
   CO(2) + 3-oxopalmitoyl-[acyl-carrier protein] + holo-[acyl-carrier protein] <-> carboxyacetyl-[acyl-carrier protein] + myristoyl-[acyl-carrier protein]  (intracellular)
   Genes: HY04AAS1_0511

23. Acyl-[acyl-carrier-protein]:malonyl-[acyl-carrier-protein] C-acyltransferase (decarboxylating), EC 2.3.1.179, 2.3.1.180, 2.3.1.41, 2.3.1.85, 2.3.1.86
   acetyl-[acyl-carrier protein] + carboxyacetyl-[acyl-carrier protein] <-> acetoacetyl-[acyl-carrier protein] + CO(2) + holo-[acyl-carrier protein]  (intracellular)
   Genes: HY04AAS1_0235 or HY04AAS1_0511

24. acetyl-CoA:[acyl-carrier-protein] S-acetyltransferase, EC 2.3.1.179, 2.3.1.180, 2.3.1.38, 2.3.1.41, 2.3.1.85, 2.3.1.86
   CoA + acetyl-[acyl-carrier protein] <-> acetyl-CoA(4-) + holo-[acyl-carrier protein]  (intracellular)
   Genes: HY04AAS1_0235

25. dodecanoyl-[acyl-carrier-protein]:malonyl-[acyl-carrier-protein] C-acyltransferase (decarboxylating), EC 2.3.1.179, 2.3.1.180, 2.3.1.41, 2.3.1.85, 2.3.1.86
   CO(2) + 3-Oxotetradecanoyl-[acp] + holo-[acyl-carrier protein] <-> carboxyacetyl-[acyl-carrier protein] + a dodecanoyl-[acp]  (intracellular)
   Genes: HY04AAS1_0511

26. Dodecanoyl-[acyl-carrier protein]:malonyl-CoA C-acyltransferase(decarboxylating, oxoacyl- and enoyl-reducing), EC 1.3.1.9, 2.3.1.86
   H(+) + NADH(2-) + trans-Dodec-2-enoyl-[acp] <-> a dodecanoyl-[acp] + NAD(+)  (intracellular)
   Genes: HY04AAS1_1585

27. Dodecanoyl-[acyl-carrier protein]: malonyl-CoA C-acyltransferase(decarboxylating, oxoacyl- and enoyl-reducing and thioester-hydrolysing), EC 1.3.1.10, 2.3.1.85
   H(+) + trans-Dodec-2-enoyl-[acp] + NADPH <-> NADP(+) + a dodecanoyl-[acp]  (intracellular)
   Genes: HY04AAS1_1585

28. Dodecanoyl-[acyl-carrier-protein] hydrolase, EC 3.1.2.14, 3.1.2.21
   H2O + a dodecanoyl-[acp] <-> H(+) + laurate + holo-[acyl-carrier protein]  (intracellular)

29. Decanoyl-[acyl-carrier protein]:malonyl-[acyl-carrier-protein] C-acyltransferase (decarboxylating), EC 2.3.1.179, 2.3.1.180, 2.3.1.41, 2.3.1.85, 2.3.1.86
   CO(2) + 3-Oxododecanoyl-[acp] + holo-[acyl-carrier protein] <-> decanoyl-[acyl-carrier protein] + carboxyacetyl-[acyl-carrier protein]  (intracellular)
   Genes: HY04AAS1_0511

30. Decanoyl-[acyl-carrier protein]:malonyl-CoA C-acyltransferase(decarboxylating, oxoacyl- and enoyl-reducing), EC 1.3.1.9, 2.3.1.86
   H(+) + NADH(2-) + trans-Dec-2-enoyl-[acp] <-> decanoyl-[acyl-carrier protein] + NAD(+)  (intracellular)
   Genes: HY04AAS1_1585

31. Decanoyl-[acyl-carrier protein]:malonyl-CoA C-acyltransferase(decarboxylating, oxoacyl- and enoyl-reducing and thioester-hydrolysing), EC 1.3.1.10, 2.3.1.85
   H(+) + trans-Dec-2-enoyl-[acp] + NADPH <-> decanoyl-[acyl-carrier protein] + NADP(+)  (intracellular)
   Genes: HY04AAS1_1585

32. Octanoyl-[acyl-carrier protein]:malonyl-CoA C-acyltransferase(decarboxylating, oxoacyl- and enoyl-reducing and thioester-hydrolysing), EC 1.3.1.10, 2.3.1.85
   H(+) + trans-Oct-2-enoyl-[acp] + NADPH <-> NADP(+) + octanoyl-[acyl-carrier protein]  (intracellular)
   Genes: HY04AAS1_1585

33. Hexanoyl-[acyl-carrier protein]:oxoacyl- and enoyl-reducing and thioester-hydrolysing), EC 1.3.1.10, 2.3.1.85
   H(+) + trans-Hex-2-enoyl-[acp] + NADPH <-> Hexanoyl-[acp] + NADP(+)  (intracellular)
   Genes: HY04AAS1_1585

34. hexanoyl-[acyl-carrier protein]:malonyl-[acyl-carrier-protein] C-acyltransferase (decarboxylating), EC 2.3.1.179, 2.3.1.180, 2.3.1.41, 2.3.1.85, 2.3.1.86
   CO(2) + 3-Oxooctanoyl-[acp] + holo-[acyl-carrier protein] <-> carboxyacetyl-[acyl-carrier protein] + Hexanoyl-[acp]  (intracellular)
   Genes: HY04AAS1_0511

35. Hexanoyl-[acyl-carrier protein]:malonyl-CoA C-acyltransferase(decarboxylating, oxoacyl- and enoyl-reducing), EC 1.3.1.9, 2.3.1.86
   H(+) + NADH(2-) + trans-Hex-2-enoyl-[acp] <-> Hexanoyl-[acp] + NAD(+)  (intracellular)
   Genes: HY04AAS1_1585

36. Tetradecanoyl-[acyl-carrier protein]:malonyl-CoA C-acyltransferase(decarboxylating, oxoacyl- and enoyl-reducing), EC 1.3.1.9, 2.3.1.86
   H(+) + NADH(2-) + trans-Tetradec-2-enoyl-[acp] <-> myristoyl-[acyl-carrier protein] + NAD(+)  (intracellular)
   Genes: HY04AAS1_1585

37. Octanoyl-[acyl-carrier protein]:malonyl-CoA C-acyltransferase(decarboxylating, oxoacyl- and enoyl-reducing), EC 1.3.1.9, 2.3.1.86
   H(+) + NADH(2-) + trans-Oct-2-enoyl-[acp] <-> NAD(+) + octanoyl-[acyl-carrier protein]  (intracellular)
   Genes: HY04AAS1_1585

38. Butyryl-[acyl-carrier protein]:malonyl-CoA C-acyltransferase(decarboxylating, oxoacyl- and enoyl-reducing), EC 1.3.1.9, 2.3.1.86
   H(+) + NADH(2-) + But-2-enoyl-[acyl-carrier protein] <-> Butyryl-[acp] + NAD(+)  (intracellular)
   Genes: HY04AAS1_1585

39. butyryl-[acyl-carrier protein]:malonyl-[acyl-carrier-protein] C-acyltransferase (decarboxylating), EC 2.3.1.179, 2.3.1.180, 2.3.1.41, 2.3.1.85, 2.3.1.86
   CO(2) + 3-Oxohexanoyl-[acp] + holo-[acyl-carrier protein] <-> carboxyacetyl-[acyl-carrier protein] + Butyryl-[acp]  (intracellular)
   Genes: HY04AAS1_0511

40. Butyryl-[acyl-carrier protein]:malonyl-CoA C-acyltransferase(decarboxylating, oxoacyl- and enoyl-reducing and thioester-hydrolysing), EC 1.3.1.10
   H(+) + But-2-enoyl-[acyl-carrier protein] + NADPH <-> Butyryl-[acp] + NADP(+)  (intracellular)
   Genes: HY04AAS1_1585

41. Octanoyl-[acyl-carrier protein]:malonyl-[acyl-carrier-protein] C-acyltransferase (decarboxylating), EC 2.3.1.179, 2.3.1.180, 2.3.1.41, 2.3.1.85, 2.3.1.86
   CO(2) + 3-Oxodecanoyl-[acp] + holo-[acyl-carrier protein] <-> carboxyacetyl-[acyl-carrier protein] + octanoyl-[acyl-carrier protein]  (intracellular)
   Genes: HY04AAS1_0511

42. Malonyl-CoA:[acyl-carrier-protein] S-malonyltransferase, EC 2.3.1.0, 2.3.1.39, 2.3.1.85, 2.3.1.86
   CoA + carboxyacetyl-[acyl-carrier protein] <-> malonyl-CoA(5-) + holo-[acyl-carrier protein]  (intracellular)
   Genes: HY04AAS1_0740

43. Acetyl-CoA:carbon-dioxide ligase (ADP-forming), EC 6.4.1.2
   H(+) + malonyl-CoA(5-) + ADP + phosphate <-> acetyl-CoA(4-) + ATP + bicarbonate  (intracellular)
   Genes: HY04AAS1_0355 or HY04AAS1_0829 or HY04AAS1_1026 or HY04AAS1_1377

44. Palmitate:CoA ligase (AMP-forming), EC 6.2.1.12, 6.2.1.3
   diphosphate(3-) + AMP + palmitoyl-CoA <-> palmitate + CoA + ATP  (intracellular)
   Genes: HY04AAS1_0785

Subsystem: Fatty acid biosynthesis